Transport, Outer Membrane in Escherichia coli str. K-12 substr. MG1655
Subsystem of acetateaerobicNH4 (SBRG/MetPath), a genome-scale metabolic model of Escherichia coli str. K-12 substr. MG1655. It holds 46 reactions and 24 genes.

reaction | equation | compartment | EC | gene rule | PMID
14GLUCANtexi: 1,4-alpha-D-glucan transport via diffusion (extracellular to periplasm) irreversible | 1,4-alpha-D-glucan [extracellular space] → 1,4-alpha-D-glucan [periplasm] | several | 2.4.1.161 | lamB | -
ACNAMtex: N-acetylneuraminate transport via diffusion (extracellular to periplasm) | N-Acetylneuraminate [extracellular space] ⇌ N-Acetylneuraminate [periplasm] | several | - | nanC or ompF or ompC | -
ADNtex: Adenosine transport via diffusion (extracellular to periplasm) | Adenosine [extracellular space] ⇌ Adenosine [periplasm] | several | - | tsx | -
ADOCBLtonex: Adenosylcobalimin transport via ton system (extermal) | Adenosylcobalamin [extracellular space] + H+ [periplasm] → H+ [cytosol] + Adenosylcobalamin [periplasm] | several | - | btuB and (tonB and exbD and exbB) | -
ARBTNtex: Aerobactin secretion (to extracellular) | Aerobactin minus Fe3 [periplasm] + H+ [periplasm] → H+ [cytosol] + Aerobactin minus Fe3 [extracellular space] | several | - | - | -
ARBTNtonex: Aerobactin transport via ton system (extracellular) | Aerobactin [extracellular space] + H+ [periplasm] → H+ [cytosol] + Aerobactin [periplasm] | several | - | - | -
CBItonex: Cobinamide transport via ton system (extermal) | Cobinamide [extracellular space] + H+ [periplasm] → H+ [cytosol] + Cobinamide [periplasm] | several | - | btuB and (tonB and exbD and exbB) | -
CBL1tonex: Cob(1)alamin transport via ton system (extermal) | Cob(I)alamin [extracellular space] + H+ [periplasm] → H+ [cytosol] + Cob(I)alamin [periplasm] | several | - | btuB and (tonB and exbD and exbB) | -
CMtpp: Chloramphenicol transport via TolC system | Chloramphenicol [periplasm] + H+ [periplasm] → H+ [cytosol] + Chloramphenicol [extracellular space] | several | - | (acrA and acrB and tolC) or (acrA and acrD and tolC) | -
CPGNtonex: Coprogen transport via ton system (extracellular) | Coprogen [extracellular space] + H+ [periplasm] → H+ [cytosol] + Coprogen [periplasm] | several | - | fhuE and (tonB and exbD and exbB) | -
CUt3: Copper transport out via proton antiport | Cu+ [cytosol] + H+ [extracellular space] → H+ [cytosol] + Cu+ [extracellular space] | several | - | cusC and cusF and cusB and cusA | -
DADNtex: Deoxyadenosine transport via diffusion (extracellular to periplasm) | Deoxyadenosine [extracellular space] ⇌ Deoxyadenosine [periplasm] | several | - | tsx | -
DCYTtex: Deoxycytidine transport via diffusion (extracellular to periplasm) | Deoxycytidine [extracellular space] ⇌ Deoxycytidine [periplasm] | several | - | tsx | -
DDCAtexi: Fatty acid (dodecanoate) transport via facilitated irreversible diffusion (extracellular to periplasm) | Dodecanoate (n-C12:0) [extracellular space] → Dodecanoate (n-C12:0) [periplasm] | several | - | fadL | -
DOXRBCNtpp: Doxorubicin transport via TolC system | Doxorubicin [periplasm] + H+ [periplasm] → H+ [cytosol] + Doxorubicin [extracellular space] | several | - | (acrA and acrB and tolC) or (acrA and acrD and tolC) | -
DURItex: Deoxyuridine transport via diffusion (extracellular to periplasm) | Deoxyuridine [extracellular space] ⇌ Deoxyuridine [periplasm] | several | - | tsx | -
FE3DCITtonex: Ferric-dicitrate transport via ton system (extracellular) | Fe(III)dicitrate [extracellular space] + H+ [periplasm] → H+ [cytosol] + Fe(III)dicitrate [periplasm] | several | - | fecA and (tonB and exbD and exbB) | -
FE3DHBZStonex: Ferric 2,3-dihydroxybenzoylserine transport via ton system (extracellular) | Ferric 2,3-dihydroxybenzoylserine [extracellular space] + H+ [periplasm] → H+ [cytosol] + Ferric 2,3-dihydroxybenzoylserine [periplasm] | several | - | (fiu and (tonB and exbD and exbB)) or (cirA and (tonB and exbD and exbB)) | -
FE3HOXtonex: Fe(III)hydroxamine transport via ton system (extracellular) | Fe(III)hydroxamate [extracellular space] + H+ [periplasm] → H+ [cytosol] + Fe(III)hydroxamate [periplasm] | several | - | fhuA and (tonB and exbD and exbB) | -
FECRMtonex: Ferrichrome transport via ton system (extracellular) | Ferrichrome [extracellular space] + H+ [periplasm] → H+ [cytosol] + Ferrichrome [periplasm] | several | - | fhuA and (tonB and exbD and exbB) | -
FEENTERtonex: Fe-enterobactin transport via ton system (extracellular) | Fe-enterobactin [extracellular space] + H+ [periplasm] → H+ [cytosol] + Fe-enterobactin [periplasm] | several | - | fepA and (tonB and exbD and exbB) | -
FEOXAMtonex: Ferroxamine transport via ton system (extracellular) | Ferroxamine [extracellular space] + H+ [periplasm] → H+ [cytosol] + Ferroxamine [periplasm] | several | - | fhuA and (tonB and exbD and exbB) | -
FUSAtpp: Fusidic acid transport via TolC system | Fusidic acid [periplasm] + H+ [periplasm] → H+ [cytosol] + Fusidic acid [extracellular space] | several | - | (acrA and acrB and tolC) or (acrA and acrD and tolC) | -
GLCtex_copy2: Glucose transport via diffusion (extracellular to periplasm) | D-Glucose [extracellular space] → D-Glucose [periplasm] | several | - | lamB | -
GUAtex: Guanine transport via diffusion (extracellular to periplasm) | Guanine [extracellular space] ⇌ Guanine [periplasm] | several | - | tsx | -
HDCAtexi: Hexadecanoate transport via facilitated irreversible diffusion (extracellular to periplasm) | Hexadecanoate (n-C16:0) [extracellular space] → Hexadecanoate (n-C16:0) [periplasm] | several | - | fadL | -
HDCEAtexi: Hexadecenoate transport via facilitated irreversible diffusion (extracellular to periplasm) | Hexadecenoate (n-C16:1) [extracellular space] → Hexadecenoate (n-C16:1) [periplasm] | several | - | fadL | -
INStex: Inosine transport via diffusion (extracellular to periplasm) | Inosine [extracellular space] ⇌ Inosine [periplasm] | several | - | tsx | -
MALTHXtexi: Maltohexaose transport via diffusion (extracellular to periplasm) irreversible | Maltohexaose [extracellular space] → Maltohexaose [periplasm] | several | - | lamB | -
MALTPTtexi: MaltopentaoseMaltotriose transport via diffusion (extracellular to periplasm) irreversible | Maltopentaose [extracellular space] → Maltopentaose [periplasm] | several | - | lamB | -
MALTTRtexi: Maltotriose transport via diffusion (extracellular to periplasm) irreversible | Maltotriose [extracellular space] → Maltotriose [periplasm] | several | - | lamB | -
MALTTTRtexi: MaltotetraoseMaltotriose transport via diffusion (extracellular to periplasm) irreversible | Maltotetraose [extracellular space] → Maltotetraose [periplasm] | several | - | lamB | -
MALTtexi: MaltoseMaltotriose transport via diffusion (extracellular to periplasm) irreversible | Maltose [extracellular space] → Maltose [periplasm] | several | - | lamB | -
MINCYCtpp: Minocycline transport via TolC system | H+ [periplasm] + Minocycline [periplasm] → H+ [cytosol] + Minocycline [extracellular space] | several | - | (acrA and acrB and tolC) or (acrA and acrD and tolC) | -
MINOHPtexi: Myo-inositol phosphate transport via diffusion (extracellular to periplasm) | Myo-Inositol hexakisphosphate [extracellular space] → Myo-Inositol hexakisphosphate [periplasm] | several | - | - | -
OCDCAtexi: Octadecanoate transport via facilitated irreversible diffusion (extracellular to periplasm) | Octadecanoate (n-C18:0) [extracellular space] → Octadecanoate (n-C18:0) [periplasm] | several | - | fadL | -
OCDCEAtexi: Octadecenoate (n-C18:1) transport via facilitated irreversible diffusion (extracellular to periplasm) | Octadecenoate (n-C18:1) [extracellular space] → Octadecenoate (n-C18:1) [periplasm] | several | - | fadL | -
PHEMEtiex: Protoheme transport irreversible out via diffusion (periplasm to extracellular) | Protoheme [periplasm] → Protoheme [extracellular space] | several | - | - | -
TTDCAtexi: Tetradecanoate transport via facilitated irreversible diffusion (extracellular to periplasm) | Tetradecanoate (n-C14:0) [extracellular space] → Tetradecanoate (n-C14:0) [periplasm] | several | - | fadL | -
TTDCEAtexi: Tetradecenoate transport via facilitated irreversible diffusion (extracellular to periplasm) | Tetradecenoate (n-C14:1) [extracellular space] → Tetradecenoate (n-C14:1) [periplasm] | several | - | fadL | -
TTRCYCtpp: Tetracycline transport via TolC system | H+ [periplasm] + Tetracycline [periplasm] → H+ [cytosol] + Tetracycline [extracellular space] | several | - | (acrA and acrB and tolC) or (acrA and acrD and tolC) | -
URItex: Uridine transport via diffusion (extracellular to periplasm) | Uridine [extracellular space] ⇌ Uridine [periplasm] | several | - | tsx | -
NOVBCNtex: Novobiocin transport via diffusion (extracellular to periplasm) | Novobiocin [extracellular space] ⇌ Novobiocin [periplasm] | several | - | none (spontaneous) | -
NOVBCNtpp: Novobiocin transport via TolC system | H+ [periplasm] + Novobiocin [periplasm] → H+ [cytosol] + Novobiocin [extracellular space] | several | - | (acrA and acrB and tolC) or (acrA and acrD and tolC) | -
RFAMPtex: Rifampin transport via diffusion (extracellular to periplasm) | Rifampin [extracellular space] ⇌ Rifampin [periplasm] | several | - | none (spontaneous) | -
RFAMPtpp: Rifampin transport via TolC system | H+ [periplasm] + Rifampin [periplasm] → H+ [cytosol] + Rifampin [extracellular space] | several | - | (acrA and acrB and tolC) or (acrA and acrD and tolC) | -

Genes: lamB, nanC, ompF, ompC, tsx, btuB, tonB, exbD, exbB, acrA, acrB, tolC, acrD, fhuE, cusC, cusF, cusB, cusA, fadL, fecA, fiu, cirA, fhuA, fepA